One subsystem of AGORA2 Staphylococcus epidermidis NIHLM037, a genome-scale metabolic model of Staphylococcus epidermidis NIHLM037, version 2.01: 8 reactions and 15 genes.

1. Aminobutyraldehyde Dehydrogenase, EC 1.2.1.-, 1.2.1.19, 1.2.1.3
   4-Aminobutanal + H2O + NAD+ → 4-Aminobutanoate + 2 H+ + NADH  (cytosol)
   Genes: (HMPREF9984_RS03510 or WP_002475608.1 or WP_002447113.1 or HMPREF9984_RS02035 or WP_002475465.1 or WP_002491076.1) or (WP_002491002.1 or HMPREF9984_RS07040)

2. 4-Aminobutyraldehyde:nad[c]+ oxidoreductase, EC 1.2.1.3
   4-Aminobutanal + H2O + NADP+ ⇌ 4-Aminobutanoate + 2 H+ + NADPH  (cytosol)
   Genes: HMPREF9984_RS03510 or WP_002447113.1 or WP_002475608.1 or WP_002475465.1 or HMPREF9984_RS02035 or WP_002491076.1

3. Aspartate 1-Decarboxylase, EC 4.1.1.11, 4.1.1.15
   L-aspartate + H+ → beta-alanine + CO2  (cytosol)
   Genes: 979210.3.1436.peg

4. B-alanine-pyruvate aminotransferase, EC 2.6.1.18
   beta-alanine + Pyruvate ⇌ L-alanine + 3-oxopropanoate  (cytosol)
   Genes: WP_002491777.1

5. N-(D-1-carboxyethyl)-beta-alanine:NAD+ oxidoreductase(beta-alanine-forming)
   beta-Alanopine + H2O + NAD+ ⇌ beta-alanine + H+ + NADH + Pyruvate  (cytosol)
   Genes: HMPREF9984_RS06845

6. N-Acetyl-beta-alanine amidohydrolase
   H2O + N-Acetyl-beta-alanine ⇌ Acetate + beta-alanine  (cytosol)
   Genes: WP_002445893.1 or HMPREF9984_RS09170

7. beta-Alanyl-CoA cmmonia-lyase
   beta-Alanyl-CoA ⇌ H+ + Ammonium + acryloyl-CoA(4-)  (cytosol)
   Genes: HMPREF9984_RS10905 or WP_002457189.1

8. Beta-Aminopropion Aldehyde:NAD+ Oxidoreductase
   beta-Aminopropion aldehyde + H2O + NAD+ → beta-alanine + 2 H+ + NADH  (cytosol)
   Genes: WP_002475608.1 or WP_002447113.1 or HMPREF9984_RS03510 or WP_002475465.1 or WP_002491076.1 or HMPREF9984_RS02035

Genes: HMPREF9984_RS03510, WP_002475608.1, WP_002447113.1, HMPREF9984_RS02035, WP_002475465.1, WP_002491076.1, WP_002491002.1, HMPREF9984_RS07040, WP_002491777.1, 979210.3.1436.peg, HMPREF9984_RS10905, WP_002457189.1, HMPREF9984_RS06845, WP_002445893.1, HMPREF9984_RS09170

Subsystem: Beta-alanine metabolism